One subsystem of AGORA2 Helicobacter pylori Hp P 30, a genome-scale metabolic model of Helicobacter pylori Hp P 30, version 2.01: 4 reactions and 3 genes.
Reactions are grouped by the subsystem they have in other AGORA2 strains.

reaction | equation | compartment | EC | gene rule | PMID
Dimethylallyltranstransferase | Dimethylallyl diphosphate + Isopentenyl diphosphate -> Geranyl diphosphate + Diphosphate | cytoplasm | 2.5.1.1 | unknown genes and AYS07_RS07515 and unknown gene | -
Geranyltranstransferase | Geranyl diphosphate + Isopentenyl diphosphate -> Farnesyl diphosphate + Diphosphate | cytoplasm | 2.5.1.10 | (unknown gene and AYS07_RS07515 and unknown genes or AYS07_RS07515 | -
Farnesyltranstransferase (Trans, Trans, Cis-Geranylgeranyl Diphosphate-Generating) | Farnesyl diphosphate + Isopentenyl diphosphate -> Diphosphate + trans,trans,cis-Geranylgeranyl diphosphate | cytoplasm | 2.5.1.- | AYS07_RS02830 | -
Squalene epoxidase (nad[c]) | H+ + NADH + O2 + squalene -> (S)-2,3-epoxysqualene + H2O + NAD+ | cytoplasm | - | WP_000494603.1 | -

Subsystem: Cholesterol metabolism